Organism: Desulfovibrio desulfuricans DSM 642
Category: Metabolite Pathway / Metabolic
Propagated by homology from SMP0002075

Summary
The degradation of deoxycytidine starts with deoxycytidine being introduced into the cytosol through either a nupG or nupC symporter. Once inside, it can can be degrade through water,a hydrogen ion and a deoxycytidien deaminsa resultin in the release of a ammonium and a a deoxyuridine. The deoxyuridine is then degraded through a uracil phosphorylase resulting in the release of a deoxyribose 1-phosphate and a uracil. The degradation of thymidine starts with thymidine being introduced into the cytosol through either a nupG or nupC symporter. Thymidine is then degrades through a phosphorylase resulting in the release of a thymine and a deoxyribose 1-phosphate.

Pathway: Pyrimidine Deoxyribonucleosides Degradation (SMP0646226)